One subsystem of Path2Models BMID000000140241, a genome-scale metabolic model of Syntrophus aciditrophicus (strain SB): 1 reaction and 5 genes.
The model assigns no subsystems; reactions are grouped by the KEGG pathway of their KEGG reaction, so a group may be only a fragment of its pathway. Arrows are two-way because the pipeline did not curate directions.

- H2O + dTDP-4-dehydro-6-deoxy-alpha-D-glucose ⇌ dTDP-alpha-D-glucose in the intracellular. dTDPglucose 4,6-hydro-lyase (EC 4.2.1.46), encoded by SYN_00531 or SYN_01130 or SYN_02866 or MetaCyc_GHXT_407_MONOMER or MetaCyc_GHXT_1333_MONOMER. KEGG R06513.

Subsystem: Biosynthesis of vancomycin group antibiotics